EMBL GEMs Bacteroides fragilis YCH46: Vitamins and Cofactor Biosynthesis
Organism: Bacteroides fragilis YCH46
5 reactions and 3 genes.
The model file names no subsystems; reactions are grouped by the subsystem or pathway that their identifiers have in BiGG, VMH, KEGG or MetaCyc, so a group may be only a fragment of its pathway.

reaction | equation | compartment | EC | gene rule | PMID
Hydroxymethylpyrimidine kinase (CTP) | 4-Amino-5-hydroxymethyl-2-methylpyrimidine + CTP → 4-Amino-2-methyl-5-phosphomethylpyrimidine + CDP + H+ | cytosol | - | YP_099540.1 | -
Hydroxymethylpyrimidine kinase (UTP) | 4-Amino-5-hydroxymethyl-2-methylpyrimidine + UTP → 4-Amino-2-methyl-5-phosphomethylpyrimidine + H+ + UDP | cytosol | - | YP_099540.1 | -
Hydroxymethylpyrimidine kinase (GTP) | 4-Amino-5-hydroxymethyl-2-methylpyrimidine + GTP → 4-Amino-2-methyl-5-phosphomethylpyrimidine + GDP + H+ | cytosol | - | YP_099540.1 | -
5,10-methylenetetrahydrofolate reductase (FADH2) | FADH2 + H+ + 5,10-Methylenetetrahydrofolate → 5-Methyltetrahydrofolate + FAD | cytosol | 1.7.99.5 | YP_100824.1 | -
Phosphopantothenate-cysteine ligase | D-4'-Phosphopantothenate + CTP + L-Cysteine → N-((R)-4-Phosphopantothenoyl)-L-cysteine + CDP + H+ + Phosphate | cytosol | 6.3.2.5 | YP_100261.1 | -

Genes: YP_099540.1, YP_100824.1, YP_100261.1